One subsystem of SRR9205866.asm1 (Gibbons-Lab/2021_microbiome_course_data), a genome-scale metabolic model of an organism or community that the file does not name: 5 reactions and 1 gene.
The model file names no subsystems; reactions are grouped by the subsystem or pathway that their identifiers have in BiGG, VMH, KEGG or MetaCyc, so a group may be only a fragment of its pathway.

- 4-Hydroxyphenylacetate + H+ + NADH + O2 → 3-4-Dihydroxyphenylacetate + H2O + NAD+ in the cytosol. 4 hydroxyphenylacetate 3 monooxygenase nadh (EC 1.14.14.9), no gene assigned.
- 3-4-Dihydroxyphenylacetate + O2 → 2-Hydroxy-5-carboxymethylmuconate-Semialdehyde + H+ in the cytosol. 3 4 dihydroxyphenylacetate 2 3 dioxygenase (EC 1.13.11.15), no gene assigned.
- 2-Hydroxy-5-carboxymethylmuconate-Semialdehyde + H2O + NAD+ → 5-Carboxymethyl-2-hydroxymuconate + 2 H+ + NADH in the cytosol. 4 carboxy 2 hydroxymuconate 6 semialdehyde dehydrogenase (EC 1.1.1.312, 1.2.1.60), no gene assigned.
- 5-Carboxymethyl-2-hydroxymuconate → 5-Carboxy-2-oxohept-3-enedioate in the cytosol. 5 carboxymethyl 2 hydroxymuconate delta isomerase (EC 5.3.3.10), no gene assigned.
- 5-Carboxy-2-oxohept-3-enedioate + H+ → 2-Hydroxyhepta-2-4-dienedioate + CO2 in the cytosol. 5 carboxy 2 oxohept 3 enedioate decarboxylation, encoded by k141_57_55.

Subsystem: 4 hydroxyphenylacetate catabolism